One subsystem of AGORA2 Escherichia coli DEC4D, a genome-scale metabolic model of Escherichia coli DEC4D, version 2.01: 23 reactions and 31 genes.

1. Carbamoyl-Phosphate Synthase (Glutamine-Hydrolysing), EC 6.3.5.5
   2 ATP + L-glutamine + H2O + Bicarbonate → 2 ADP + Carbamoyl phosphate + L-glutamate + 2 H+ + phosphate  (cytosol)
   Genes: BC60_RS00850 and (BC60_RS00845 or WP_001126371.1)

2. aspartate carbamoyltransferase, EC 2.1.3.2
   L-aspartate + Carbamoyl phosphate → N-Carbamoyl-L-aspartate + H+ + phosphate  (cytosol)
   Genes: BC60_RS01670 or BC60_RS01675

3. Dihydroorotase, EC 3.5.2.3
   (S)-dihydroorotate + H2O ⇌ N-Carbamoyl-L-aspartate + H+  (cytosol)
   Genes: WP_000126564.1 or BC60_RS18390

4. CTP Synthase (Glutamine), EC 6.3.4.2
   ATP + L-glutamine + H2O + UTP → ADP + CTP + L-glutamate + 2 H+ + phosphate  (cytosol)
   Genes: BC60_RS09025 or (BC60_RS07055 or WP_000207678.1)

5. dihydoorotic acid dehydrogenase (quinone8), EC 1.3.5.2
   (S)-dihydroorotate + Ubiquinone-8 → Orotate + Ubiquinol-8  (cytosol)
   Genes: BC60_RS20215

6. Orotidine-5-phosphate pyrophosphate phosphoribosyltransferase, EC 2.4.2.10
   Orotate + 5-Phospho-alpha-D-ribose 1-diphosphate → Orotidine 5-phosphate + Diphosphate  (cytosol)
   Genes: (WP_000806161.1 or BC60_RS04685) or (WP_000334221.1 or BC60_RS11425)

7. Orotidine-5-Phosphate Decarboxylase, EC 4.1.1.23
   H+ + Orotidine 5-phosphate → CO2 + UMP  (cytosol)
   Genes: WP_000176265.1 or BC60_RS15485

8. dihydroorotic acid (menaquinone-8), EC 1.3.5.2
   (S)-dihydroorotate + Menaquinone 8 → Menaquinol 8 + Orotate  (cytosol)
   Genes: BC60_RS20215

9. Uridine Kinase (ATP:Uridine), EC 2.7.1.213, 2.7.1.48
   ATP + Uridine → ADP + H+ + UMP  (cytosol)
   Genes: BC60_RS12680 or WP_001295424.1 or (BC60_RS08910 or WP_000808390.1)

10. cytidine kinase (dCTP:Cytidine), EC 2.7.1.48
   Cytidine + dCTP → CMP + dCDP + H+  (cytosol)
   Genes: BC60_RS12680 or (BC60_RS08910 or WP_000808390.1)

11. cytidine kinase (dUTP:Cytidine), EC 2.7.1.48
   Cytidine + dUTP → CMP + dUDP + H+  (cytosol)
   Genes: BC60_RS12680 or (WP_000808390.1 or BC60_RS08910)

12. cytidine kinase (dATP:Cytidine), EC 2.7.1.48
   Cytidine + dATP → CMP + dADP + H+  (cytosol)
   Genes: BC60_RS12680 or (WP_000808390.1 or BC60_RS08910)

13. cytidine kinase (dGTP:Cytidine), EC 2.7.1.48
   Cytidine + dGTP → CMP + dGDP + H+  (cytosol)
   Genes: BC60_RS12680 or (BC60_RS08910 or WP_000808390.1)

14. cytidine kinase (dTTP:Cytidine), EC 2.7.1.48
   Cytidine + dTTP → CMP + dTDP + H+  (cytosol)
   Genes: BC60_RS12680 or (WP_000808390.1 or BC60_RS08910)

15. uridine kinase (GTP:Uridine), EC 2.7.1.48
   GTP + Uridine → GDP + H+ + UMP  (cytosol)
   Genes: BC60_RS12680 or WP_001295424.1 or (BC60_RS08910 or WP_000808390.1)

16. uridine kinase (ITP:Uridine), EC 2.7.1.48
   ITP(3-) + Uridine → H+ + IDP(3-) + UMP  (cytosol)
   Genes: BC60_RS12680 or WP_001295424.1 or (BC60_RS08910 or WP_000808390.1)

17. uridine kinase (UTP:Uridine), EC 2.7.1.48
   Uridine + UTP → H+ + UDP + UMP  (cytosol)
   Genes: BC60_RS12680 or (BC60_RS08910 or WP_000808390.1)

18. uridine kinase (dCTP:Uridine), EC 2.7.1.48
   dCTP + Uridine → dCDP + H+ + UMP  (cytosol)
   Genes: BC60_RS12680 or (WP_000808390.1 or BC60_RS08910)

19. uridine kinase (dUTP:Uridine), EC 2.7.1.48
   dUTP + Uridine → dUDP + H+ + UMP  (cytosol)
   Genes: BC60_RS12680 or (WP_000808390.1 or BC60_RS08910)

20. uridine kinase (dATP:Uridine), EC 2.7.1.48
   dATP + Uridine → dADP + H+ + UMP  (cytosol)
   Genes: BC60_RS12680 or (WP_000808390.1 or BC60_RS08910)

21. uridine kinase (dGTP:Uridine), EC 2.7.1.48
   dGTP + Uridine → dGDP + H+ + UMP  (cytosol)
   Genes: BC60_RS12680 or (BC60_RS08910 or WP_000808390.1)

22. uridine kinase (dTTP:Uridine), EC 2.7.1.48
   dTTP + Uridine → dTDP + H+ + UMP  (cytosol)
   Genes: BC60_RS12680 or (WP_000808390.1 or BC60_RS08910)

23. yUMP synthetase, EC 4.2.1.70
   alpha-D-Ribose 5-phosphate + uracil ⇌ H2O + Pseudouridine 5-phosphate  (cytosol)
   Genes: (BC60_RS07085 and BC60_RS11395) or (BC60_RS17770 and BC60_RS15420 and BC60_RS12015 and BC60_RS00715 and (BC60_RS09850 or WP_000079092.1) and (WP_000846342.1 or BC60_RS18275))

Subsystem: Pyrimidine synthesis